Metabolic pathways - Enterobacter sp. JJBC (part 3 of 7)
KEGG pathway entj01100
Organism: Enterobacter sp. JJBC (Prokaryotes > Bacteria > Enterobacteria > Enterobacter)
Projected from a reference pathway through KEGG orthologs, so not all of it need apply to this organism.
Only part of this genome's gene assignments is listed here.

## Pyrimidine deoxyribonucleotide biosynthesis, UDP => dTTP (module M00938, complete in this genome)
(4) dUMP <=> dTMP. Reaction R02101 or R06613.
(5) dTMP <=> dTDP. ATP + dTMP <=> ADP + dTDP (R02094, EC 2.7.4.9). Catalysed by dTMP kinase: tmk (RY075_08705).
(6) dTDP <=> dTTP. ATP + dTDP <=> ADP + dTTP (R02093, EC 2.7.4.6). Catalysed by nucleoside-diphosphate kinase: ndk.

## Tryptophan biosynthesis, chorismate => tryptophan (module M00023, complete in this genome)
(1) Chorismate <=> Anthranilate. Chorismate + Ammonia <=> Anthranilate + Pyruvate + H2O (R00985, EC 4.1.3.27). Catalysed by anthranilate synthase/phosphoribosyltransferase: trpD (RY075_12950). Alternatively: Chorismate + L-Glutamine <=> Anthranilate + Pyruvate + L-Glutamate (R00986, EC 4.1.3.27). Catalysed by anthranilate synthase/phosphoribosyltransferase: trpD.
(2) Anthranilate <=> N-(5-Phospho-D-ribosyl)anthranilate. N-(5-Phospho-D-ribosyl)anthranilate + Diphosphate <=> Anthranilate + 5-Phospho-alpha-D-ribose 1-diphosphate (R01073, EC 2.4.2.18). Catalysed by anthranilate synthase/phosphoribosyltransferase: trpD.
(3) N-(5-Phospho-D-ribosyl)anthranilate <=> 1-(2-Carboxyphenylamino)-1-deoxy-D-ribulose 5-phosphate. Reaction R03509.
(4) 1-(2-Carboxyphenylamino)-1-deoxy-D-ribulose 5-phosphate <=> Indoleglycerol phosphate. Reaction R03508.
(5) Indoleglycerol phosphate <=> L-Tryptophan. L-Serine + Indoleglycerol phosphate <=> L-Tryptophan + D-Glyceraldehyde 3-phosphate + H2O (R02722, EC 4.2.1.20). Catalysed by tryptophan synthase alpha chain: trpA (RY075_12965); tryptophan synthase beta chain: trpB (RY075_12960).

## CMP-KDO biosynthesis, ribulose-5P => CMP-KDO (module M00063, complete in this genome)
(1) D-Ribulose 5-phosphate <=> D-Arabinose 5-phosphate. D-Arabinose 5-phosphate <=> D-Ribulose 5-phosphate (R01530, EC 5.3.1.13). Catalysed by arabinose-5-phosphate isomerase: kdsD (RY075_20580).
(2) D-Arabinose 5-phosphate <=> 3-Deoxy-D-manno-octulosonate 8-phosphate. 3-Deoxy-D-manno-octulosonate 8-phosphate + Orthophosphate <=> Phosphoenolpyruvate + D-Arabinose 5-phosphate + H2O (R03254, EC 2.5.1.55). Catalysed by 2-dehydro-3-deoxyphosphooctonate aldolase (KDO 8-P synthase): kdsA (RY075_13415).
(3) 3-Deoxy-D-manno-octulosonate 8-phosphate <=> 3-Deoxy-D-manno-octulosonate. 3-Deoxy-D-manno-octulosonate 8-phosphate + H2O <=> 3-Deoxy-D-manno-octulosonate + Orthophosphate (R03350, EC 3.1.3.45). Catalysed by 3-deoxy-D-manno-octulosonate 8-phosphate phosphatase (KDO 8-P phosphatase): kdsC (RY075_20585).
(4) 3-Deoxy-D-manno-octulosonate <=> CMP-3-deoxy-D-manno-octulosonate. CTP + 3-Deoxy-D-manno-octulosonate <=> Diphosphate + CMP-3-deoxy-D-manno-octulosonate (R03351, EC 2.7.7.38). Catalysed by 3-deoxy-manno-octulosonate cytidylyltransferase (CMP-KDO synthetase): kdsB (RY075_07970).

## Histidine degradation, histidine => N-formiminoglutamate => glutamate (module M00045, complete in this genome)
(1) L-Histidine <=> Urocanate. L-Histidine <=> Urocanate + Ammonia (R01168, EC 4.3.1.3). Catalysed by histidine ammonia-lyase: hutH (RY075_07100).
(2) Urocanate <=> 4-Imidazolone-5-propanoate. 4-Imidazolone-5-propanoate <=> Urocanate + H2O (R02914, EC 4.2.1.49). Catalysed by urocanate hydratase: hutU (RY075_07095).
(3) 4-Imidazolone-5-propanoate <=> N-Formimino-L-glutamate. 4-Imidazolone-5-propanoate + H2O <=> N-Formimino-L-glutamate (R02288, EC 3.5.2.7). Catalysed by imidazolonepropionase: hutI (RY075_07080).
(4) N-Formimino-L-glutamate <=> N-Formyl-L-glutamate. Reaction R02286.
(5) N-Formyl-L-glutamate <=> L-Glutamate. Reaction R00525.
Alternative to steps 4-5: N-Formimino-L-glutamate <=> L-Glutamate. N-Formimino-L-glutamate + H2O <=> L-Glutamate + Formamide (R02285, EC 3.5.3.8). Catalysed by formiminoglutamase: hutG (RY075_07085).

## Pentose phosphate pathway, non-oxidative phase, fructose-6P => ribose-5P (module M00007, complete in this genome)
(1) D-Fructose 6-phosphate + D-Glyceraldehyde 3-phosphate <=> D-Erythrose 4-phosphate + D-Xylulose 5-phosphate (R01067, EC 2.2.1.1). Catalysed by transketolase: tkt (RY075_16440).
(2) D-Erythrose 4-phosphate + D-Fructose 6-phosphate <=> Sedoheptulose 7-phosphate + D-Glyceraldehyde 3-phosphate. Sedoheptulose 7-phosphate + D-Glyceraldehyde 3-phosphate <=> D-Erythrose 4-phosphate + D-Fructose 6-phosphate (R08575, EC 2.2.1.2). Catalysed by transaldolase: tal (RY075_03955), tal (RY075_16435).
(3) Sedoheptulose 7-phosphate + D-Glyceraldehyde 3-phosphate <=> D-Ribose 5-phosphate + D-Xylulose 5-phosphate (R01641, EC 2.2.1.1). Catalysed by transketolase: tkt.
(4) D-Xylulose 5-phosphate <=> D-Ribulose 5-phosphate. Reaction R01529.
(5) D-Ribulose 5-phosphate <=> D-Ribose 5-phosphate. D-Ribose 5-phosphate <=> D-Ribulose 5-phosphate (R01056, EC 5.3.1.6). Catalysed by ribose 5-phosphate isomerase A: rpiA (RY075_19010).

## Assimilatory sulfate reduction, sulfate => H2S (module M00176, complete in this genome)
(1) Sulfate <=> Adenylyl sulfate. ATP + Sulfate <=> Diphosphate + Adenylyl sulfate (R00529, EC 2.7.7.4). Catalysed by sulfate adenylyltransferase subunit 1: cysN (RY075_18165); sulfate adenylyltransferase subunit 2: cysD (RY075_18170).
(2) Adenylyl sulfate <=> 3'-Phosphoadenylyl sulfate. ATP + Adenylyl sulfate <=> ADP + 3'-Phosphoadenylyl sulfate (R00509, EC 2.7.1.25). Catalysed by adenylylsulfate kinase: cysC (RY075_18160).
(3) 3'-Phosphoadenylyl sulfate <=> Sulfite. Thioredoxin + 3'-Phosphoadenylyl sulfate <=> Thioredoxin disulfide + Sulfite + Adenosine 3',5'-bisphosphate (R02021, EC 1.8.4.8). Catalysed by phosphoadenosine phosphosulfate reductase: cysH (RY075_18185).
(4) Sulfite <=> Hydrogen sulfide. Hydrogen sulfide + 3 NADP+ + 3 H2O <=> Sulfite + 3 NADPH + 3 H+ (R00858, EC 1.8.1.2). Catalysed by sulfite reductase (NADPH) flavoprotein alpha-component: cysJ (RY075_18195); sulfite reductase (NADPH) hemoprotein beta-component: cysI (RY075_18190).

## Leucine biosynthesis, 2-oxoisovalerate => 2-oxoisocaproate (module M00432, complete in this genome)
(1) 3-Methyl-2-oxobutanoic acid + Acetyl-CoA <=> alpha-Isopropylmalate. alpha-Isopropylmalate + CoA <=> Acetyl-CoA + 3-Methyl-2-oxobutanoic acid + H2O (R01213, EC 2.3.3.13). Catalysed by 2-isopropylmalate synthase: leuA (RY075_04195), leuA (RY075_17785).
(2) alpha-Isopropylmalate => (2R,3S)-3-Isopropylmalate. alpha-Isopropylmalate <=> 2-Isopropylmaleate + H2O (R03968, EC 4.2.1.33). Catalysed by 3-isopropylmalate/(R)-2-methylmalate dehydratase large subunit: leuC (RY075_04185); 3-isopropylmalate/(R)-2-methylmalate dehydratase small subunit: leuD (RY075_04180). Then: (2R,3S)-3-Isopropylmalate <=> 2-Isopropylmaleate + H2O (R04001, EC 4.2.1.33). Catalysed by 3-isopropylmalate/(R)-2-methylmalate dehydratase large subunit: leuC; 3-isopropylmalate/(R)-2-methylmalate dehydratase small subunit: leuD.
(3) (2R,3S)-3-Isopropylmalate <=> 4-Methyl-2-oxopentanoate. (2R,3S)-3-Isopropylmalate + NAD+ <=> (2S)-2-Isopropyl-3-oxosuccinate + NADH + H+ (R04426, EC 1.1.1.85). Catalysed by 3-isopropylmalate dehydrogenase: leuB (RY075_04190). Then: 4-Methyl-2-oxopentanoate + CO2 <=> (2S)-2-Isopropyl-3-oxosuccinate (R01652). Non-enzymatic.

## Pyruvate oxidation, pyruvate => acetyl-CoA (module M00307, complete in this genome)
(1) Pyruvate + Thiamin diphosphate => 2-(alpha-Hydroxyethyl)thiamine diphosphate. Pyruvate + Thiamin diphosphate <=> 2-(alpha-Hydroxyethyl)thiamine diphosphate + CO2 (R00014, EC 1.2.4.1, 2.2.1.6). Catalysed by pyruvate dehydrogenase E1 component: aceE (RY075_04385); acetolactate synthase I/III small subunit: ilvN; acetolactate synthase II small subunit: ilvM.
(2) 2-(alpha-Hydroxyethyl)thiamine diphosphate + Enzyme N6-(lipoyl)lysine <=> [Dihydrolipoyllysine-residue acetyltransferase] S-acetyldihydrolipoyllysine + Thiamin diphosphate (R03270, EC 1.2.4.1). Catalysed by pyruvate dehydrogenase E1 component: aceE.
(3) [Dihydrolipoyllysine-residue acetyltransferase] S-acetyldihydrolipoyllysine => Acetyl-CoA + Enzyme N6-(dihydrolipoyl)lysine. Acetyl-CoA + Enzyme N6-(dihydrolipoyl)lysine <=> CoA + [Dihydrolipoyllysine-residue acetyltransferase] S-acetyldihydrolipoyllysine (R02569, EC 2.3.1.12). Catalysed by pyruvate dehydrogenase E2 component (dihydrolipoyllysine-residue acetyltransferase): aceF (RY075_04390).
Alternative to steps 1-3: Pyruvate <=> Acetyl-CoA. Pyruvate + CoA + NAD+ <=> Acetyl-CoA + CO2 + NADH + H+ (R00209, EC 1.2.1.104). Catalysed by pyruvate dehydrogenase E1 component: aceE; dihydrolipoyl dehydrogenase: lpdA; pyruvate dehydrogenase E2 component (dihydrolipoyllysine-residue acetyltransferase): aceF. Alternatively: 2 Reduced ferredoxin + Acetyl-CoA + CO2 + 2 H+ <=> 2 Oxidized ferredoxin + Pyruvate + CoA (R01196, EC 1.2.7.1). Catalysed by pyruvate-ferredoxin/flavodoxin oxidoreductase: nifJ (RY075_12205). Alternatively: Pyruvate + CoA + Oxidized flavodoxin <=> Acetyl-CoA + CO2 + Reduced flavodoxin (R10866, EC 1.2.8.1). Catalysed by pyruvate-ferredoxin/flavodoxin oxidoreductase: nifJ.
(4) Enzyme N6-(dihydrolipoyl)lysine <=> Enzyme N6-(lipoyl)lysine. Reaction R07618 (lpdA), as in step 3 of module M00011.

## Arginine succinyltransferase pathway, arginine => glutamate (module M00879, complete in this genome)
(1) L-Arginine <=> N2-Succinyl-L-arginine. Succinyl-CoA + L-Arginine <=> CoA + N2-Succinyl-L-arginine (R00832, EC 2.3.1.109). Catalysed by arginine N-succinyltransferase: astA (RY075_09365).
(2) N2-Succinyl-L-arginine <=> N2-Succinyl-L-ornithine. N2-Succinyl-L-arginine + 2 H2O <=> N2-Succinyl-L-ornithine + CO2 + 2 Ammonia (R04189, EC 3.5.3.23). Catalysed by succinylarginine dihydrolase: astB (RY075_09375).
(3) N2-Succinyl-L-ornithine <=> N-Succinyl-L-glutamate 5-semialdehyde. Reaction R04217.
(4) N-Succinyl-L-glutamate 5-semialdehyde <=> N-Succinyl-L-glutamate. N-Succinyl-L-glutamate 5-semialdehyde + NAD+ + H2O <=> N-Succinyl-L-glutamate + NADH + H+ (R05049, EC 1.2.1.71). Catalysed by succinylglutamic semialdehyde dehydrogenase: astD (RY075_09370).
(5) N-Succinyl-L-glutamate <=> L-Glutamate. N-Succinyl-L-glutamate + H2O <=> L-Glutamate + Succinate (R00411, EC 3.5.1.96). Catalysed by succinylglutamate desuccinylase: astE (RY075_09380).

## Lipoic acid biosynthesis, plants and bacteria, octanoyl-ACP => dihydrolipoyl-E2/H (module M00881, complete in this genome)
(1) Octanoyl-[acp] <=> [Lipoyl-carrier protein E2]-N6-octanoyl-L-lysine. Octanoyl-[acp] + Lipoyl-carrier protein E2 <=> [Lipoyl-carrier protein E2]-N6-octanoyl-L-lysine + Acyl-carrier protein (R12427, EC 2.3.1.181). Catalysed by lipoyl(octanoyl) transferase: lipB (RY075_06530).
(2) [Lipoyl-carrier protein E2]-N6-octanoyl-L-lysine <=> Enzyme N6-(dihydrolipoyl)lysine. [Lipoyl-carrier protein E2]-N6-octanoyl-L-lysine + [Fe-S] cluster scaffold protein carrying a [4Fe-4S]2+ cluster + 2 S-Adenosyl-L-methionine + 2 Reduced [2Fe-2S] ferredoxin + 8 H+ <=> Enzyme N6-(dihydrolipoyl)lysine + [Fe-S] cluster scaffold protein + 2 Hydrogen sulfide + 4 Fe2+ + 2 L-Methionine + 2 5'-Deoxyadenosine + 2 Oxidized [2Fe-2S] ferredoxin (R12423, EC 2.8.1.8). Catalysed by lipoyl synthase: lipA (RY075_06520).
(3) From the substrate of step 1: Octanoyl-[acp] <=> [Glycine cleavage system H]-N6-octanoyl-L-lysine. Octanoyl-[acp] + Glycine cleavage system H <=> [Glycine cleavage system H]-N6-octanoyl-L-lysine + Acyl-carrier protein (R12428, EC 2.3.1.181). Catalysed by lipoyl(octanoyl) transferase: lipB.
(4) [Glycine cleavage system H]-N6-octanoyl-L-lysine <=> Dihydrolipoylprotein. [Glycine cleavage system H]-N6-octanoyl-L-lysine + [Fe-S] cluster scaffold protein carrying a [4Fe-4S]2+ cluster + 2 S-Adenosyl-L-methionine + 2 Reduced [2Fe-2S] ferredoxin + 8 H+ <=> Dihydrolipoylprotein + [Fe-S] cluster scaffold protein + 2 Hydrogen sulfide + 4 Fe2+ + 2 L-Methionine + 2 5'-Deoxyadenosine + 2 Oxidized [2Fe-2S] ferredoxin (R12424, EC 2.8.1.8). Catalysed by lipoyl synthase: lipA.

## UDP-MurNAc biosynthesis, Fru-6P => UDP-MurNAc (module M00995, complete in this genome)
(1) D-Fructose 6-phosphate <=> D-Glucosamine 6-phosphate. L-Glutamine + D-Fructose 6-phosphate <=> L-Glutamate + D-Glucosamine 6-phosphate (R00768, EC 2.6.1.16). Catalysed by glutamine---fructose-6-phosphate transaminase (isomerizing): glmS (RY075_23170).
(2) D-Glucosamine 6-phosphate <=> alpha-D-Glucosamine 1-phosphate. Reaction R02060.
(3) alpha-D-Glucosamine 1-phosphate <=> N-Acetyl-alpha-D-glucosamine 1-phosphate. Acetyl-CoA + alpha-D-Glucosamine 1-phosphate <=> CoA + N-Acetyl-alpha-D-glucosamine 1-phosphate (R05332, EC 2.3.1.157). Catalysed by bifunctional UDP-N-acetylglucosamine pyrophosphorylase / glucosamine-1-phosphate N-acetyltransferase: glmU (RY075_23165).
(4) N-Acetyl-alpha-D-glucosamine 1-phosphate <=> UDP-N-acetyl-alpha-D-glucosamine. UTP + N-Acetyl-alpha-D-glucosamine 1-phosphate <=> Diphosphate + UDP-N-acetyl-alpha-D-glucosamine (R00416, EC 2.7.7.23). Catalysed by bifunctional UDP-N-acetylglucosamine pyrophosphorylase / glucosamine-1-phosphate N-acetyltransferase: glmU.
(5) UDP-N-acetyl-alpha-D-glucosamine <=> UDP-N-acetyl-3-(1-carboxyvinyl)-D-glucosamine. Phosphoenolpyruvate + UDP-N-acetyl-alpha-D-glucosamine <=> UDP-N-acetyl-3-(1-carboxyvinyl)-D-glucosamine + Orthophosphate (R00660, EC 2.5.1.7). Catalysed by UDP-N-acetylglucosamine 1-carboxyvinyltransferase: murA (RY075_20540).
(6) UDP-N-acetyl-3-(1-carboxyvinyl)-D-glucosamine <=> UDP-N-acetylmuramate. Reaction R03191 or R03192.

## Phenylalanine biosynthesis, chorismate => phenylpyruvate => phenylalanine (module M00024, complete in this genome)
(1) Chorismate <=> Prephenate (R01715, EC 5.4.99.5). Catalysed by chorismate mutase / prephenate dehydratase: pheA (RY075_17125); chorismate mutase / prephenate dehydrogenase: tyrA (RY075_17340).
(2) Prephenate <=> Phenylpyruvate. Prephenate <=> Phenylpyruvate + H2O + CO2 (R01373, EC 4.2.1.51). Catalysed by chorismate mutase / prephenate dehydratase: pheA.
(3) Phenylpyruvate <=> L-Phenylalanine. L-Phenylalanine + 2-Oxoglutarate <=> Phenylpyruvate + L-Glutamate (R00694, EC 2.6.1.57, 2.6.1.9). Catalysed by histidinol-phosphate aminotransferase: hisC; aromatic-amino-acid transaminase: tyrB (RY075_01635).

## Tyrosine biosynthesis, chorismate => HPP => tyrosine (module M00025, complete in this genome)
(1) Chorismate <=> Prephenate. Reaction R01715 (pheA, tyrA), as in step 1 of module M00024.
(2) Prephenate <=> 3-(4-Hydroxyphenyl)pyruvate. Prephenate + NAD+ <=> 3-(4-Hydroxyphenyl)pyruvate + CO2 + NADH + H+ (R01728, EC 1.3.1.12). Catalysed by chorismate mutase / prephenate dehydrogenase: tyrA.
(3) 3-(4-Hydroxyphenyl)pyruvate <=> L-Tyrosine. L-Tyrosine + 2-Oxoglutarate <=> 3-(4-Hydroxyphenyl)pyruvate + L-Glutamate (R00734, EC 2.6.1.57, 2.6.1.9). Catalysed by histidinol-phosphate aminotransferase: hisC; aromatic-amino-acid transaminase: tyrB.

## Entner-Doudoroff pathway, glucose-6P => glyceraldehyde-3P + pyruvate (module M00008, complete in this genome)
(1) beta-D-Glucose 6-phosphate <=> D-Glucono-1,5-lactone 6-phosphate. beta-D-Glucose 6-phosphate + NADP+ <=> D-Glucono-1,5-lactone 6-phosphate + NADPH + H+ (R02736, EC 1.1.1.363, 1.1.1.49). Catalysed by glucose-6-phosphate 1-dehydrogenase: zwf (RY075_14050).
(2) D-Glucono-1,5-lactone 6-phosphate <=> 6-Phospho-D-gluconate. Reaction R02035.
(3) 6-Phospho-D-gluconate <=> 2-Dehydro-3-deoxy-6-phospho-D-gluconate. 6-Phospho-D-gluconate <=> 2-Dehydro-3-deoxy-6-phospho-D-gluconate + H2O (R02036, EC 4.2.1.12). Catalysed by phosphogluconate dehydratase: edd (RY075_14045).
(4) 2-Dehydro-3-deoxy-6-phospho-D-gluconate <=> D-Glyceraldehyde 3-phosphate + Pyruvate (R05605, EC 4.1.2.14). Catalysed by 2-dehydro-3-deoxyphosphogluconate aldolase / (4S)-4-hydroxy-2-oxoglutarate aldolase: kdgA (RY075_14040).

## Proline biosynthesis, glutamate => proline (module M00015, complete in this genome)
(1) L-Glutamate <=> L-Glutamyl 5-phosphate. ATP + L-Glutamate <=> ADP + L-Glutamyl 5-phosphate (R00239, EC 2.7.2.11). Catalysed by glutamate 5-kinase: proB (RY075_04985).
(2) L-Glutamyl 5-phosphate <=> L-Glutamate 5-semialdehyde. L-Glutamate 5-semialdehyde + Orthophosphate + NADP+ <=> L-Glutamyl 5-phosphate + NADPH + H+ (R03313, EC 1.2.1.41). Catalysed by glutamate-5-semialdehyde dehydrogenase: proA (RY075_04990).
(3) L-Glutamate 5-semialdehyde <=> (S)-1-Pyrroline-5-carboxylate. L-Glutamate 5-semialdehyde <=> (S)-1-Pyrroline-5-carboxylate + H2O (R03314). Non-enzymatic.
(4) (S)-1-Pyrroline-5-carboxylate <=> L-Proline. L-Proline + NADP+ <=> (S)-1-Pyrroline-5-carboxylate + NADPH + H+ (R01251, EC 1.5.1.2). Catalysed by pyrroline-5-carboxylate reductase: proC (RY075_05240).

## UDP-Glc biosynthesis, Glc => UDP-Glc (module M00549, complete in this genome)
(1) alpha-D-Glucose <=> alpha-D-Glucose 6-phosphate. Reaction R01786 (glk), as in step 1 of module M00001.
(2) alpha-D-Glucose 6-phosphate <=> D-Glucose 1-phosphate. D-Glucose 1-phosphate <=> alpha-D-Glucose 6-phosphate (R00959, EC 5.4.2.2). Catalysed by phosphoglucomutase: pgm (RY075_06760).
(3) D-Glucose 1-phosphate <=> UDP-glucose. UTP + D-Glucose 1-phosphate <=> Diphosphate + UDP-glucose (R00289, EC 2.7.7.9). Catalysed by UTP--glucose-1-phosphate uridylyltransferase: galU (RY075_13280), galF (RY075_14995).

## Assimilatory nitrate reduction, nitrate => ammonia (module M00531, complete in this genome)
(1) Nitrate <=> Nitrite. Nitrite + Acceptor + H2O <=> Nitrate + Reduced acceptor (R00798, EC 1.7.99.-). Catalysed by nitrate reductase / nitrite oxidoreductase, beta subunit: narH (RY075_11960), narH (RY075_13325); nitrate reductase gamma subunit: narI (RY075_11970), narI (RY075_13315).
(2) Nitrite <=> Ammonia. Ammonia + 3 NAD+ + 2 H2O <=> Nitrite + 3 NADH + 3 H+ (R00787, EC 1.7.1.4). Catalysed by nitrite reductase [NAD(P)H]: nirB (RY075_13360). Alternatively: Ammonia + 3 NADP+ + 2 H2O <=> Nitrite + 3 NADPH + 3 H+ (R00789, EC 1.7.1.4). Catalysed by nitrite reductase [NAD(P)H]: nirB.

## Arginine biosynthesis, ornithine => arginine (module M00844, complete in this genome)
(1) Carbamoyl phosphate + L-Ornithine <=> L-Citrulline. Carbamoyl phosphate + L-Ornithine <=> Orthophosphate + L-Citrulline (R01398, EC 2.1.3.3). Catalysed by ornithine carbamoyltransferase: argF (RY075_03130), argF (RY075_03180).
(2) L-Citrulline + L-Aspartate <=> N-(L-Arginino)succinate. ATP + L-Citrulline + L-Aspartate <=> AMP + Diphosphate + N-(L-Arginino)succinate (R01954, EC 6.3.4.5). Catalysed by argininosuccinate synthase: argG (RY075_20450).
(3) N-(L-Arginino)succinate <=> L-Arginine + Fumarate. N-(L-Arginino)succinate <=> Fumarate + L-Arginine (R01086, EC 4.3.2.1). Catalysed by argininosuccinate lyase: argH (RY075_22505).

## Cysteine biosynthesis, serine => cysteine (module M00021, complete in this genome)
(1) L-Serine <=> O-Acetyl-L-serine. L-Serine + Acetyl-CoA <=> O-Acetyl-L-serine + CoA (R00586, EC 2.3.1.30). Catalysed by serine O-acetyltransferase: cysE (RY075_00845).
(2) O-Acetyl-L-serine + Hydrogen sulfide <=> L-Cysteine. O-Acetyl-L-serine + Hydrogen sulfide <=> L-Cysteine + Acetate (R00897, EC 2.5.1.47). Catalysed by cysteine synthase: RY075_05555.

## C10-C20 isoprenoid biosynthesis, bacteria (module M00364, complete in this genome)
(1) Dimethylallyl diphosphate + Isopentenyl diphosphate <=> Geranyl diphosphate. Dimethylallyl diphosphate + Isopentenyl diphosphate <=> Diphosphate + Geranyl diphosphate (R01658, EC 2.5.1.1). Catalysed by farnesyl diphosphate synthase: ispA (RY075_05415).
(2) Geranyl diphosphate + Isopentenyl diphosphate <=> trans,trans-Farnesyl diphosphate. Geranyl diphosphate + Isopentenyl diphosphate <=> Diphosphate + trans,trans-Farnesyl diphosphate (R02003, EC 2.5.1.10). Catalysed by farnesyl diphosphate synthase: ispA.
(3) trans,trans-Farnesyl diphosphate + Isopentenyl diphosphate <=> Geranylgeranyl diphosphate. Reaction R02061.

## Adenine ribonucleotide biosynthesis, IMP => ADP,ATP (module M00049, complete in this genome)
(1) IMP <=> N6-(1,2-Dicarboxyethyl)-AMP. Reaction R01135.
(2) N6-(1,2-Dicarboxyethyl)-AMP <=> AMP. N6-(1,2-Dicarboxyethyl)-AMP <=> Fumarate + AMP (R01083, EC 4.3.2.2). Catalysed by adenylosuccinate lyase: purB.
(3) AMP => ADP. Reaction R00127 or R00333.
(4) ADP <=> ATP. ATP + NDP <=> ADP + Nucleoside triphosphate (R00331, EC 2.7.4.6). Catalysed by nucleoside-diphosphate kinase: ndk.

## Glutathione biosynthesis, glutamate => glutathione (module M00118, complete in this genome)
(1) L-Glutamate <=> gamma-L-Glutamyl-L-cysteine. ATP + L-Glutamate + L-Cysteine <=> ADP + Orthophosphate + gamma-L-Glutamyl-L-cysteine (R00894, EC 6.3.2.2). Catalysed by glutamate---cysteine ligase: gshA (RY075_17800); glutamate---cysteine ligase / carboxylate-amine ligase: RY075_06070.
(2) gamma-L-Glutamyl-L-cysteine <=> Glutathione. ATP + gamma-L-Glutamyl-L-cysteine + Glycine <=> ADP + Orthophosphate + Glutathione (R00497, EC 6.3.2.3). Catalysed by glutathione synthase: gshB (RY075_19175).

## Phosphate acetyltransferase-acetate kinase pathway, acetyl-CoA => acetate (module M00579, complete in this genome)
(1) Acetyl-CoA <=> Acetyl phosphate. Acetyl-CoA + Orthophosphate <=> CoA + Acetyl phosphate (R00230, EC 2.3.1.8). Catalysed by phosphate acetyltransferase: pta (RY075_15960).
(2) Acetyl phosphate <=> Acetate. ATP + Acetate <=> ADP + Acetyl phosphate (R00315, EC 2.7.2.1). Catalysed by acetate kinase: ackA (RY075_15955).

## Phosphatidylethanolamine (PE) biosynthesis, PA => PS => PE (module M00093, complete in this genome)
(1) Phosphatidate <=> CDP-diacylglycerol. Reaction R01799.
(2) CDP-diacylglycerol <=> Phosphatidylserine. CDP-diacylglycerol + L-Serine <=> CMP + Phosphatidylserine (R01800, EC 2.7.8.8). Catalysed by CDP-diacylglycerol---serine O-phosphatidyltransferase: pssA (RY075_17055).
(3) Phosphatidylserine <=> Phosphatidylethanolamine. Phosphatidylserine <=> Phosphatidylethanolamine + CO2 (R02055, EC 4.1.1.65). Catalysed by phosphatidylserine decarboxylase: asd (RY075_02645).

## Glycogen degradation, glycogen => glucose-6P (module M00855, complete in this genome)
(1) Starch <=> D-Glucose 1-phosphate. Starch + Orthophosphate <=> Amylose + D-Glucose 1-phosphate (R02111, EC 2.4.1.1). Catalysed by glycogen phosphorylase: malP (RY075_21565), glgP (RY075_21595); 4-alpha-glucanotransferase: malQ (RY075_21560); glycogen debranching enzyme: glgX (RY075_21610).
(2) D-Glucose 1-phosphate <=> D-Glucose 6-phosphate (R08639, EC 5.4.2.2). Catalysed by phosphoglucomutase: pgm.

## dTDP-L-Rha biosynthesis, Glc-1P => dTDP-L-Rha (module M00793, complete in this genome)
(1) D-Glucose 1-phosphate <=> dTDP-glucose. Reaction R02328.
(2) dTDP-glucose <=> dTDP-4-oxo-6-deoxy-D-glucose. dTDP-glucose <=> dTDP-4-oxo-6-deoxy-D-glucose + H2O (R06513, EC 4.2.1.46). Catalysed by dTDP-glucose 4,6-dehydratase: rfbB (RY075_14990).
(3) dTDP-4-oxo-6-deoxy-D-glucose <=> dTDP-4-dehydro-beta-L-rhamnose. Reaction R06514.
(4) dTDP-4-dehydro-beta-L-rhamnose <=> dTDP-L-rhamnose. dTDP-L-rhamnose + NADP+ <=> dTDP-4-dehydro-beta-L-rhamnose + NADPH + H+ (R02777, EC 1.1.1.133). Catalysed by dTDP-4-dehydrorhamnose reductase: rfbD (RY075_14985).

## Proline degradation, proline => glutamate (module M00970, complete in this genome)
(1) L-Proline <=> (S)-1-Pyrroline-5-carboxylate. L-Proline + Quinone <=> (S)-1-Pyrroline-5-carboxylate + Hydroquinone (R01253, EC 1.5.5.2). Catalysed by RHH-type transcriptional regulator, proline utilization regulon repressor / proline dehydrogenase / delta 1-pyrroline-5-carboxylate dehydrogenase: putA (RY075_08320).
(2) (S)-1-Pyrroline-5-carboxylate <=> L-Glutamate 5-semialdehyde. L-Glutamate 5-semialdehyde <=> (S)-1-Pyrroline-5-carboxylate + H2O (R03314). Non-enzymatic.
(3) L-Glutamate 5-semialdehyde <=> L-Glutamate. L-Glutamate 5-semialdehyde + NADP+ + H2O <=> L-Glutamate + NADPH + H+ (R13148, EC 1.2.1.88). Catalysed by RHH-type transcriptional regulator, proline utilization regulon repressor / proline dehydrogenase / delta 1-pyrroline-5-carboxylate dehydrogenase: putA.

## Thiamine salvage pathway, HMP/HET => TMP (module M00899, complete in this genome)
(1) 5-(2-Hydroxyethyl)-4-methylthiazole <=> 4-Methyl-5-(2-phosphooxyethyl)thiazole. ATP + 5-(2-Hydroxyethyl)-4-methylthiazole <=> ADP + 4-Methyl-5-(2-phosphooxyethyl)thiazole (R04448, EC 2.7.1.50). Catalysed by hydroxyethylthiazole kinase: thiM (RY075_15220).
(2) New starting compound: 4-Amino-5-hydroxymethyl-2-methylpyrimidine <=> 4-Amino-2-methyl-5-(phosphooxymethyl)pyrimidine. Reaction R03471.
(3) 4-Amino-2-methyl-5-(phosphooxymethyl)pyrimidine <=> 4-Amino-5-hydroxymethyl-2-methylpyrimidine diphosphate. Reaction R04509.
(4) 4-Amino-5-hydroxymethyl-2-methylpyrimidine diphosphate + 4-Methyl-5-(2-phosphooxyethyl)thiazole <=> Thiamin monophosphate. 4-Amino-5-hydroxymethyl-2-methylpyrimidine diphosphate + 4-Methyl-5-(2-phosphooxyethyl)thiazole <=> Diphosphate + Thiamin monophosphate (R03223, EC 2.5.1.3). Catalysed by thiamine-phosphate pyrophosphorylase: thiE.

## GDP-Man biosynthesis, Fru-6P => GDP-Man (module M01000, complete in this genome)
(1) D-Fructose 6-phosphate <=> D-Mannose 6-phosphate. Reaction R00772.
(2) D-Mannose 6-phosphate <=> D-Mannose 1-phosphate (R01818, EC 5.4.2.8). Catalysed by phosphomannomutase: cpsG (RY075_15025).
(3) D-Mannose 1-phosphate <=> GDP-mannose. GTP + D-Mannose 1-phosphate <=> Diphosphate + GDP-mannose (R00885, EC 2.7.7.13). Catalysed by mannose-1-phosphate guanylyltransferase: cpsB (RY075_15030).

## Tetrahydrofolate biosynthesis, GTP => THF (module M00126, partly present)
(1) GTP <=> Formamidopyrimidine nucleoside triphosphate. Reaction R00428 (folE), as in step 1 of module M00988.
(2) Formamidopyrimidine nucleoside triphosphate <=> 2,5-Diaminopyrimidine nucleoside triphosphate. Reaction R05046 (folE), as in step 2 of module M00988.
(3) 2,5-Diaminopyrimidine nucleoside triphosphate <=> 2,5-Diamino-6-(5'-triphosphoryl-3',4'-trihydroxy-2'-oxopentyl)-amino-4-oxopyrimidine. Reaction R05048 (folE), as in step 3 of module M00988.
(4) 2,5-Diamino-6-(5'-triphosphoryl-3',4'-trihydroxy-2'-oxopentyl)-amino-4-oxopyrimidine <=> 7,8-Dihydroneopterin 3'-triphosphate. Reaction R04639 (folE), as in step 4 of module M00988.
(5) 7,8-Dihydroneopterin 3'-triphosphate <=> Dihydroneopterin phosphate. Reaction R04638.
(6) Dihydroneopterin phosphate <=> 7,8-Dihydroneopterin. Reaction R04621.
(7) 7,8-Dihydroneopterin <=> 6-(Hydroxymethyl)-7,8-dihydropterin. 7,8-Dihydroneopterin <=> Glycolaldehyde + 6-(Hydroxymethyl)-7,8-dihydropterin (R03504, EC 4.1.2.25). Catalysed by 7,8-dihydroneopterin aldolase/epimerase/oxygenase: folB (RY075_19915).
(8) 6-(Hydroxymethyl)-7,8-dihydropterin <=> 6-Hydroxymethyl-7,8-dihydropterin diphosphate. ATP + 6-(Hydroxymethyl)-7,8-dihydropterin <=> AMP + 6-Hydroxymethyl-7,8-dihydropterin diphosphate (R03503, EC 2.7.6.3). Catalysed by 2-amino-4-hydroxy-6-hydroxymethyldihydropteridine diphosphokinase: folK (RY075_04525).
(9) From the product of step 7: 6-(Hydroxymethyl)-7,8-dihydropterin <=> Dihydropteroate. 6-(Hydroxymethyl)-7,8-dihydropterin + 4-Aminobenzoate <=> Dihydropteroate + H2O (R03066, EC 2.5.1.15). Catalysed by dihydropteroate synthase: folP (RY075_20470).
(10) From the product of step 8: 6-Hydroxymethyl-7,8-dihydropterin diphosphate <=> Dihydropteroate. 6-Hydroxymethyl-7,8-dihydropterin diphosphate + 4-Aminobenzoate <=> Diphosphate + Dihydropteroate (R03067, EC 2.5.1.15). Catalysed by dihydropteroate synthase: folP.
(11) Dihydropteroate <=> Dihydrofolate. Reaction R02237.
(12) Dihydrofolate <=> Tetrahydrofolate. Tetrahydrofolate + NAD+ <=> Dihydrofolate + NADH + H+ (R00936, EC 1.5.1.3). Catalysed by dihydrofolate reductase: folA (RY075_04065); dihydromonapterin reductase / dihydrofolate reductase: folM (RY075_10280). Alternatively: Tetrahydrofolate + NADP+ <=> Dihydrofolate + NADPH + H+ (R00939, EC 1.5.1.3). Catalysed by dihydrofolate reductase: folA; dihydromonapterin reductase / dihydrofolate reductase: folM.

## Pentose phosphate pathway (Pentose phosphate cycle) (module M00004, partly present)
(1) beta-D-Glucose 6-phosphate <=> D-Glucono-1,5-lactone 6-phosphate. Reaction R02736 (zwf), as in step 1 of module M00008. Alternatively: beta-D-Glucose 6-phosphate + NAD+ <=> D-Glucono-1,5-lactone 6-phosphate + NADH + H+ (R10907, EC 1.1.1.363). Catalysed by glucose-6-phosphate 1-dehydrogenase: zwf.
(2) D-Glucono-1,5-lactone 6-phosphate <=> 6-Phospho-D-gluconate. Reaction R02035.
(3) 6-Phospho-D-gluconate <=> D-Ribulose 5-phosphate. 6-Phospho-D-gluconate + NADP+ <=> D-Ribulose 5-phosphate + CO2 + NADPH + H+ (R01528, EC 1.1.1.44). Catalysed by 6-phosphogluconate dehydrogenase: gndA (RY075_14945). Alternatively: 6-Phospho-D-gluconate + NAD+ <=> D-Ribulose 5-phosphate + CO2 + NADH + H+ (R10221, EC 1.1.1.343). Catalysed by 6-phosphogluconate dehydrogenase: gndA.
(4) D-Ribulose 5-phosphate <=> D-Xylulose 5-phosphate. Reaction R01529.
(5) From the product of step 3: D-Ribulose 5-phosphate <=> D-Ribose 5-phosphate. Reaction R01056 (rpiA), as in step 5 of module M00007.
(6) D-Ribose 5-phosphate + D-Xylulose 5-phosphate <=> Sedoheptulose 7-phosphate + D-Glyceraldehyde 3-phosphate. Reaction R01641 (tkt), as in step 3 of module M00007.
(7) Sedoheptulose 7-phosphate + D-Glyceraldehyde 3-phosphate <=> D-Erythrose 4-phosphate + D-Fructose 6-phosphate. Reaction R08575 (tal), as in step 2 of module M00007.
(8) D-Erythrose 4-phosphate + D-Xylulose 5-phosphate <=> D-Fructose 6-phosphate + D-Glyceraldehyde 3-phosphate. Reaction R01067 (tkt), as in step 1 of module M00007.
(9) D-Fructose 6-phosphate <=> alpha-D-Glucose 6-phosphate. Reaction R13199 (pgi), as in step 2 of module M00001.
(10) alpha-D-Glucose 6-phosphate <=> beta-D-Glucose 6-phosphate (R02739, EC 5.3.1.9). Catalysed by glucose-6-phosphate isomerase: pgi.

## Deoxyribonucleotide biosynthesis, ADP/GDP/CDP/UDP => dATP/dGTP/dCTP/dUTP (module M00053, partly present)
(1) ADP <=> dADP. dADP + Thioredoxin disulfide + H2O <=> Thioredoxin + ADP (R02017, EC 1.17.4.1). Catalysed by ribonucleoside-diphosphate reductase alpha chain: nrdA, nrdE.
(2) dADP <=> dATP. ATP + dADP <=> ADP + dATP (R01137, EC 2.7.4.6). Catalysed by nucleoside-diphosphate kinase: ndk.
(3) New starting compound: GDP <=> dGDP. dGDP + Thioredoxin disulfide + H2O <=> GDP + Thioredoxin (R02019, EC 1.17.4.1). Catalysed by ribonucleoside-diphosphate reductase alpha chain: nrdA, nrdE.
(4) dGDP <=> dGTP. ATP + dGDP <=> ADP + dGTP (R01857, EC 2.7.4.6). Catalysed by nucleoside-diphosphate kinase: ndk.
(5) New starting compound: CDP <=> dCDP. dCDP + Thioredoxin disulfide + H2O <=> Thioredoxin + CDP (R02024, EC 1.17.4.1). Catalysed by ribonucleoside-diphosphate reductase alpha chain: nrdA, nrdE.
(6) dCDP <=> dCTP. ATP + dCDP <=> ADP + dCTP (R02326, EC 2.7.4.6). Catalysed by nucleoside-diphosphate kinase: ndk.
(7) New starting compound: UDP <=> dUDP. Reaction R02018 (nrdA, nrdE), as in step 1 of module M00938.
(8) dUDP <=> dUTP. Reaction R02331 (ndk), as in step 2 of module M00938.
